Reactions with no subsystem in Agrobacterium fabrum str. C58 (part 3 of 4)
Subsystem of Agrobacterium_tumefaciens_str._C58_SEED_model (yw595/SEED), a genome-scale metabolic model of Agrobacterium fabrum str. C58. It holds 635 reactions and 504 genes.

341. 12-methyl-trans-tridec-2-enoyl-ACP:NADP+ oxidoreductase (A-specific) (rxn05428), EC 1.3.1.0
   NADPH + H+ + 12-methyl-trans-tridec-2-enoyl-ACP → NADP + 12-methyl-tridecanoyl-ACP  (cytosol)
   Genes: (peg.4670) or (peg.4956) or (peg.5178)

342. 12-methyl-tridecanoyl-ACP:malonyl-[acyl-carrier-protein] C-acyltransferase (decarboxylating) (rxn05429), EC 2.3.1.0
   H+ + Malonyl-acyl-carrierprotein- + 12-methyl-tridecanoyl-ACP → CO2 + ACP + 14-methyl-3-oxo-pentadecanoyl-ACP  (cytosol)
   Genes: (peg.2333 and peg.2478) or (peg.2478 and peg.2645)

343. 14-methyl-3-oxo-pentadecanoyl-ACP:NADP+ oxidoreductase (rxn05430), EC 1.1.1.0
   NADPH + H+ + 14-methyl-3-oxo-pentadecanoyl-ACP ⇌ NADP + 14-methyl-3-hydroxy-pentadecanoyl-ACP  (cytosol)
   Genes: (peg.2331) or (peg.3981) or (peg.4754)

344. 14-methyl-3-hydroxy-pentadecanoyl-ACP hydro-lyase (rxn05431), EC 4.2.1.0
   14-methyl-3-hydroxy-pentadecanoyl-ACP ⇌ H2O + 14-methyl-trans-pentadec-2-enoyl-ACP  (cytosol)
   Genes: peg.1724

345. 14-methyl-trans-pentadec-2-enoyl-ACP:NADP+ oxidoreductase (A-specific) (rxn05432), EC 1.3.1.0
   NADPH + H+ + 14-methyl-trans-pentadec-2-enoyl-ACP → NADP + 14-methyl-pentadecanoyl-ACP  (cytosol)
   Genes: (peg.4670) or (peg.4956) or (peg.5178)

346. 14-methyl-trans-pentadec-2-enoyl-ACP:NAD+ oxidoreductase (A-specific) (rxn05450), EC 1.3.1.0
   NADH + H+ + 14-methyl-trans-pentadec-2-enoyl-ACP → NAD + 14-methyl-pentadecanoyl-ACP  (cytosol)
   Genes: (peg.1118) or (peg.916)

347. 12-methyl-trans-tridec-2-enoyl-ACP:NAD+ oxidoreductase (A-specific) (rxn05449), EC 1.3.1.0
   NADH + H+ + 12-methyl-trans-tridec-2-enoyl-ACP → NAD + 12-methyl-tridecanoyl-ACP  (cytosol)
   Genes: (peg.1118) or (peg.916)

348. 10-methyl-trans-undec-2-enoyl-ACP:NADP+ oxidoreductase (A-specific) (rxn05424), EC 1.3.1.0
   NADPH + H+ + 10-methyl-trans-undec-2-enoyl-ACP → NADP + 10-methyl-undecanoyl-ACP  (cytosol)
   Genes: (peg.4670) or (peg.4956) or (peg.5178)

349. 8-methyl-trans-non-2-enoyl-ACP:NADP+ oxidoreductase (A-specific) (rxn05420), EC 1.3.1.0
   NADPH + H+ + 8-methyl-trans-non-2-enoyl-ACP → NADP + 8-methyl-nonanoyl-ACP  (cytosol)
   Genes: (peg.4670) or (peg.4956) or (peg.5178)

350. 6-methyl-trans-hept-2-enoyl-ACP:NADP+ oxidoreductase (A-specific) (rxn05416), EC 1.3.1.0
   NADPH + H+ + 6-methyl-trans-hept-2-enoyl-ACP → NADP + 6-methyl-heptanoyl-ACP  (cytosol)
   Genes: (peg.4670) or (peg.4956) or (peg.5178)

351. 4-methyl-trans-pent-2-enoyl-ACP:NAD+ oxidoreductase (A-specific) (rxn05445), EC 1.3.1.0
   NADH + H+ + 4-methyl-trans-pent-2-enoyl-ACP → NAD + 4-methyl-pentanoyl-ACP  (cytosol)
   Genes: (peg.1118) or (peg.916)

352. D-Glucose-ABC transport (rxn05147), EC 7.5.2.-
   H2O [cytosol] + ATP [cytosol] + D-Glucose [extracellular] → ADP [cytosol] + Phosphate [cytosol] + D-Glucose [cytosol] + H+ [cytosol]
   Genes: peg.3339

353. xylose isomerase (rxn00223), EC 5.3.1.5
   D-Glucose ⇌ D-Fructose  (cytosol)
   Genes: peg.4234

354. FACOAL170(ISO) (rxn05252), EC 6.2.1.3
   ATP + CoA + H+ + fa11 → PPi + AMP + fa11coa  (cytosol)
   Genes: (peg.1823) or (peg.2719) or (peg.4301) or (peg.4585) or (peg.858)

355. Ammonia transport via diffusion (rxn05466)
   NH3 [extracellular] ⇌ NH3 [cytosol]
   Genes: peg.2047

356. Heme O synthase (rxn08707), EC 2.5.1.-
   H2O + Heme + Farnesyldiphosphate ⇌ PPi + hemeO  (cytosol)
   Genes: peg.1133

357. L-Arabinose-ABC transport (rxn05173)
   H2O [cytosol] + ATP [cytosol] + L-Arabinose [extracellular] → ADP [cytosol] + Phosphate [cytosol] + H+ [cytosol] + L-Arabinose [cytosol]
   Genes: peg.3339

358. alpha-N-arabinofuranosidase (rxn09988), EC 3.2.1.55
   2 H2O + Arabinan ⇌ 3 L-Arabinose  (cytosol)
   Genes: peg.3014

359. Dipeptide transport via ABC system (met-ala) (rxn05536), EC 3.A.1.5.-
   H2O [cytosol] + ATP [cytosol] + met-L-ala-L [extracellular] → ADP [cytosol] + Phosphate [cytosol] + H+ [cytosol] + met-L-ala-L [cytosol]
   Genes: (peg.2438 and peg.2439 and peg.2440 and peg.2441) or (peg.2498 and peg.2499) or (peg.2821 and peg.2822) or (peg.2826) or (peg.2832) or (peg.2833) or (peg.2834) or (peg.2953) or (peg.2955 and peg.2956) or (peg.2959) or (peg.3246) or (peg.3247) or (peg.3248) or (peg.3367) or (peg.3599) or (peg.3611 and peg.3612 and peg.3613 and peg.3614) or (peg.3615) or (peg.3729) or (peg.3768) or (peg.3769) or (peg.3788) or (peg.3790) or (peg.3791) or (peg.3830) or (peg.3831) or (peg.3832 and peg.3833) or (peg.4123) or (peg.4124) or (peg.4125 and peg.4126 and peg.4127) or (peg.4131 and peg.4132) or (peg.4275 and peg.4346) or (peg.4347) or (peg.4463) or (peg.4737) or (peg.4934) or (peg.4935) or (peg.5279) or (peg.5345) or (peg.5346) or (peg.955) or (peg.956)

360. L-Glutamine-ABC transport (rxn05155), EC 3.6.3.21, 7.4.2.1
   H2O [cytosol] + ATP [cytosol] + L-Glutamine [extracellular] → ADP [cytosol] + Phosphate [cytosol] + L-Glutamine [cytosol] + H+ [cytosol]
   Genes: (peg.1732 and peg.3858 and peg.4718) or (peg.3858 and peg.4444 and peg.4718)

361. L-Valine-ABC transport (rxn05168), EC 3.6.3.22
   H2O [cytosol] + ATP [cytosol] + L-Valine [extracellular] → ADP [cytosol] + Phosphate [cytosol] + H+ [cytosol] + L-Valine [cytosol]
   Genes: (peg.2361) or (peg.2547 and peg.2548 and peg.2549 and peg.2550) or (peg.3622) or (peg.4266) or (peg.4268 and peg.4269) or (peg.5183) or (peg.5186 and peg.5187)

362. Sarcosine:oxygen oxidoreductase (demethylating) (rxn00433), EC 1.5.3.1
   H2O + O2 + Sarcosine → H2O2 + Glycine + Formaldehyde  (cytosol)
   Genes: (peg.3530 and peg.3927) or (peg.3758 and peg.3927) or (peg.3925 and peg.3927)

363. Dipeptide transport via ABC system (ala-leu) (rxn05544), EC 3.6.3.23, 3.A.1.5.-
   H2O [cytosol] + ATP [cytosol] + Ala-Leu [extracellular] → ADP [cytosol] + Phosphate [cytosol] + H+ [cytosol] + Ala-Leu [cytosol]
   Genes: (peg.2438 and peg.2439 and peg.2440 and peg.2441) or (peg.2498 and peg.2499) or (peg.2821 and peg.2822) or (peg.2826) or (peg.2832) or (peg.2833) or (peg.2834) or (peg.2953) or (peg.2955 and peg.2956) or (peg.2959) or (peg.3246) or (peg.3247) or (peg.3248) or (peg.3367) or (peg.3599) or (peg.3611 and peg.3612 and peg.3613 and peg.3614) or (peg.3615) or (peg.3729) or (peg.3768) or (peg.3769) or (peg.3788) or (peg.3790) or (peg.3791) or (peg.3830) or (peg.3831) or (peg.3832 and peg.3833) or (peg.4123) or (peg.4124) or (peg.4125 and peg.4126 and peg.4127) or (peg.4131 and peg.4132) or (peg.4275 and peg.4346) or (peg.4347) or (peg.4463) or (peg.4737) or (peg.4934) or (peg.4935) or (peg.5279) or (peg.5345) or (peg.5346) or (peg.955) or (peg.956)

364. Deoxyribose transport via ABC system (rxn05549), EC 3.6.3.17
   H2O [cytosol] + ATP [cytosol] + Thyminose [extracellular] → ADP [cytosol] + Phosphate [cytosol] + H+ [cytosol] + Thyminose [cytosol]
   Genes: peg.4606 and peg.4607

365. Betaine-ABC transport (rxn05181), EC 3.A.1.12.-
   H2O [cytosol] + ATP [cytosol] + BET [extracellular] → ADP [cytosol] + Phosphate [cytosol] + H+ [cytosol] + BET [cytosol]
   Genes: (peg.1287 and peg.1288 and peg.1289) or (peg.2211 and peg.2212 and peg.2213) or (peg.3308 and peg.3309 and peg.3310 and peg.3311) or (peg.3461 and peg.3462 and peg.3463) or (peg.426) or (peg.4410) or (peg.4701) or (peg.4702) or (peg.4703) or (peg.961) or (peg.962) or (peg.963)

366. magnesium transport in/out via permease (no H+) (rxn05616), EC 1.A.35.-.-
   Mg_Mg [extracellular] → Mg_Mg [cytosol]
   Genes: (peg.1074) or (peg.2599)

367. 2,3-Dihydroxy-3-methylbutanoate:NADP+ oxidoreductase (isomerizing) (rxn02186), EC 1.1.1.86
   NADPH + H+ + ALCTT ⇌ NADP + 2,3-Dihydroxy-isovalerate  (cytosol)
   Genes: peg.375

368. Gly-Cys ABC transporters (rxn12848), EC 3.A.1.5.-
   H2O [cytosol] + ATP [cytosol] + Gly-Cys [extracellular] → ADP [cytosol] + Phosphate [cytosol] + Gly-Cys [cytosol]
   Genes: (peg.2438 and peg.2439 and peg.2440 and peg.2441) or (peg.2498 and peg.2499) or (peg.2821 and peg.2822) or (peg.2826) or (peg.2832) or (peg.2833) or (peg.2834) or (peg.2953) or (peg.2955 and peg.2956) or (peg.2959) or (peg.3246) or (peg.3247) or (peg.3248) or (peg.3367) or (peg.3599) or (peg.3611 and peg.3612 and peg.3613 and peg.3614) or (peg.3615) or (peg.3729) or (peg.3768) or (peg.3769) or (peg.3788) or (peg.3790) or (peg.3791) or (peg.3830) or (peg.3831) or (peg.3832 and peg.3833) or (peg.4123) or (peg.4124) or (peg.4125 and peg.4126 and peg.4127) or (peg.4131 and peg.4132) or (peg.4275 and peg.4346) or (peg.4347) or (peg.4463) or (peg.4737) or (peg.4934) or (peg.4935) or (peg.5279) or (peg.5345) or (peg.5346) or (peg.955) or (peg.956)

369. NAD(P) transhydrogenase (rxn10125), EC 1.6.1.1
   NADH [cytosol] + NADP [cytosol] + 2 H+ [extracellular] ⇌ NAD [cytosol] + NADPH [cytosol] + 2 H+ [cytosol]
   Genes: (peg.2326 and peg.2327) or (peg.2709)

370. L-methionine R-oxide transport via ABC system (rxn05614)
   H2O [cytosol] + ATP [cytosol] + L-methionine R-oxide [extracellular] → ADP [cytosol] + Phosphate [cytosol] + H+ [cytosol] + L-methionine R-oxide [cytosol]
   Genes: (peg.2694) or (peg.4238 and peg.4239 and peg.4240)

371. iron (III) dicitrate transport via ABC system (rxn05557)
   H2O [cytosol] + ATP [cytosol] + 2 Citrate [extracellular] + fe3 [extracellular] → ADP [cytosol] + Phosphate [cytosol] + H+ [cytosol] + 2 Citrate [cytosol] + fe3 [cytosol]
   Genes: (peg.2310) or (peg.3609 and peg.3610) or (peg.3675 and peg.3676) or (peg.4316) or (peg.4318 and peg.4319)

372. Fe(II):oxygen oxidoreductase (rxn00056), EC 1.16.3.1
   O2 + 4 H+ + 4 Fe2+ ⇌ 2 H2O + 4 fe3  (cytosol)
   Genes: (peg.2311) or (peg.4540)

373. L-Leucine-ABC transport (rxn05161), EC 3.6.3.22
   H2O [cytosol] + ATP [cytosol] + L-Leucine [extracellular] → ADP [cytosol] + Phosphate [cytosol] + H+ [cytosol] + L-Leucine [cytosol]
   Genes: (peg.2208) or (peg.2361) or (peg.2545 and peg.2547 and peg.2548 and peg.2549 and peg.2550) or (peg.3622) or (peg.4266) or (peg.4268 and peg.4269) or (peg.5183) or (peg.5186 and peg.5187)

374. Xanthine:NAD+ oxidoreductase (rxn01297), EC 1.17.1.4
   H2O + NAD + HYXN ⇌ NADH + H+ + XAN  (cytosol)
   Genes: (peg.2241 and peg.2242) or (peg.5142 and peg.5143 and peg.5181)

375. xanthine:NAD+ oxidoreductase (rxn01522), EC 1.17.1.4
   H2O + NAD + XAN ⇌ NADH + H+ + Urate  (cytosol)
   Genes: (peg.2241 and peg.2242) or (peg.5142 and peg.5143 and peg.5181)

376. rxn03906, EC 1.14.13.1
   NADH + O2 + 2 H+ + 1-Hydroxy-2-naphthoate → H2O + NAD + CO2 + 1,2-Naphthalenediol  (cytosol)
   Genes: peg.2625

377. 2',3'-Cyclic GMP 3'-nucleotidohydrolase (rxn03483), EC 3.1.4.16
   H2O + 2',3'-Cyclic GMP → Gp  (cytosol)
   Genes: peg.631

378. NCAIR synthetase and NCAIR mutase (rxn05229)
   ATP + H2CO3 + AIR → ADP + Phosphate + H+ + 5'-Phosphoribosyl-4-carboxy-5-aminoimidazole  (cytosol)
   Genes: peg.2898 and peg.2899

379. ATP synthase (four protons for one ATP) (rxn10042), EC 3.6.3.14, 7.1.2.2
   ADP [cytosol] + Phosphate [cytosol] + 4 H+ [extracellular] ⇌ H2O [cytosol] + ATP [cytosol] + 3 H+ [cytosol]
   Genes: peg.1077 and peg.1078 and peg.1079 and peg.1081 and peg.1783 and peg.1784 and peg.1785 and peg.1786 and peg.1787

380. L-Lysine carboxy-lyase (rxn00322), EC 4.1.1.18
   L-Lysine + H+ → CO2 + Cadaverine  (cytosol)
   Genes: peg.3228

381. salicylate,NADH:oxygen oxidoreductase (rxn04745), EC 1.14.13.1
   NADH + O2 + 2 H+ + 4-Hydroxymethylsalicylate → H2O + NAD + CO2 + 4-Hydroxymethylcatechol  (cytosol)
   Genes: peg.2625

382. Imidazole acetaldehyde:NAD+ oxidoreductase (rxn02853), EC 1.2.1.3
   H2O + NAD + Imidazole acetaldehyde ⇌ NADH + 2 H+ + 4-Imidazoleacetate  (cytosol)
   Genes: (peg.3304) or (peg.3313) or (peg.3682) or (peg.3815) or (peg.4611) or (peg.4710) or (peg.506) or (peg.80)

383. Potassium ABC transporter (rxn10168), EC 3.6.3.10, 3.6.3.12, 7.2.2.d
   H2O [cytosol] + ATP [cytosol] + K+ [extracellular] → ADP [cytosol] + Phosphate [cytosol] + H+ [cytosol] + K+ [cytosol]
   Genes: (peg.3056 and peg.3057) or (peg.3058)

384. Fe(III)dicitrate-ABC transport (rxn05189), EC 3.6.3.34, 7.2.2.r
   H2O [cytosol] + ATP [cytosol] + Fe(III)dicitrate [extracellular] → ADP [cytosol] + Phosphate [cytosol] + H+ [cytosol] + Fe(III)dicitrate [cytosol]
   Genes: (peg.3610 and peg.4316) or (peg.3676 and peg.4316) or (peg.4316 and peg.4318)

385. methanesulfonate transport via ABC system (rxn05621)
   H2O [cytosol] + ATP [cytosol] + methanesulfonate [extracellular] → ADP [cytosol] + Phosphate [cytosol] + H+ [cytosol] + methanesulfonate [cytosol]
   Genes: (peg.3652 and peg.3653 and peg.3654) or (peg.5290) or (peg.5291) or (peg.5292)

386. FMNH2-dependent monooxygenase (methanesulfonate) (rxn08468), EC 1.14.14.34
   O2 + FMNH2 + methanesulfonate → H2O + FMN + Formaldehyde + Sulfite  (cytosol)
   Genes: (peg.3707) or (peg.3762)

387. FMNH2:NADP+ oxidoreductase (rxn03975), EC 1.5.1.29
   NADPH + FMN + H+ → NADP + FMNH2  (cytosol)
   Genes: peg.5189

388. FMNH2-dependent monooxygenase (sulfoacetate) (rxn08471)
   O2 + FMNH2 + Sulfoacetate → H2O + Glyoxalate + FMN + Sulfite  (cytosol)
   Genes: (peg.3707) or (peg.3762)

389. FMNH2:NAD+ oxidoreductase (rxn03974), EC 1.5.1.29
   NADH + FMN + H+ → NAD + FMNH2  (cytosol)
   Genes: peg.5189

390. FMN-dependent monooxygenase (hexanesulfonate) (rxn10067)
   O2 + FMNH2 + hexanesulfonate → H2O + FMN + Sulfite + hexanal  (cytosol)
   Genes: (peg.3707) or (peg.3762)

391. FMN-dependent monooxygenase (taurine) (rxn05737), EC 1.14.14.5
   O2 + Taurine + FMNH2 → H2O + FMN + Sulfite + Aminoacetaldehyde  (cytosol)
   Genes: (peg.3707) or (peg.3762)

392. FMNH2-dependent monooxygenase (rxn08467), EC 1.14.14.5
   O2 + FMNH2 + Isethionate → H2O + FMN + Sulfite + Glycolaldehyde  (cytosol)
   Genes: (peg.3707) or (peg.3762)

393. glycolaldehyde:NAD+ oxidoreductase (rxn00979), EC 1.2.1.21
   H2O + NAD + Glycolaldehyde ⇌ NADH + 2 H+ + Glycolate  (cytosol)
   Genes: GAPFILLING

394. (S)-2-Hydroxy-acid:oxygen 2-oxidoreductase (rxn00333), EC 1.1.3.15
   O2 + Glycolate → H2O2 + Glyoxalate  (cytosol)
   Genes: peg.1029

395. FMNH2-dependent monooxygenase (ethanesulfonate) (rxn08469)
   O2 + FMNH2 + ethanesulfonate → H2O + FMN + Acetaldehyde + Sulfite  (cytosol)
   Genes: (peg.3707) or (peg.3762)

396. FMNH2-dependent monooxygenase (butanesulfonate) (rxn08470), EC 1.14.14.5
   O2 + FMNH2 + butanesulfonate → H2O + FMN + Sulfite + Butanal  (cytosol)
   Genes: (peg.3707) or (peg.3762)

397. Orthophosphate-ABC transport (rxn05145), EC 3.6.3.27, 3.A.1.7.-, 7.3.2.1
   H2O [cytosol] + ATP [cytosol] + Phosphate [extracellular] ⇌ ADP [cytosol] + 2 Phosphate [cytosol] + H+ [cytosol]
   Genes: peg.1254 and peg.1255 and peg.1257 and peg.1256

398. 3-Oxooctodecanoyl-ACP:malonyl-[acyl-carrier-protein] C-acyltransferase (decarboxylating) (rxn05460), EC 2.3.1.0
   H+ + hexadecanoyl-acp + Malonyl-acyl-carrierprotein- → CO2 + ACP + 3-Oxooctodecanoyl-ACP  (cytosol)
   Genes: (peg.2333 and peg.2478) or (peg.2478 and peg.2645)

399. 3-Hydroxyoctodecanoyl-ACP:NADP+ oxidoreductase (rxn05461), EC 1.1.1.0
   NADPH + H+ + 3-Oxooctodecanoyl-ACP ⇌ NADP + 3-Hydroxyoctodecanoyl-ACP  (cytosol)
   Genes: (peg.2331) or (peg.3981) or (peg.4754)

400. trans-Octodec-2-enoyl-ACP hydro-lyase (rxn05462), EC 4.2.1.0
   3-Hydroxyoctodecanoyl-ACP ⇌ H2O + trans-Octodec-2-enoyl-ACP  (cytosol)
   Genes: peg.1724

401. Octodecanoyl-ACP:NADP+ oxidoreductase (A-specific) (rxn05463), EC 1.3.1.0
   NADPH + H+ + trans-Octodec-2-enoyl-ACP → NADP + Octodecanoyl-ACP  (cytosol)
   Genes: (peg.4670) or (peg.4956) or (peg.5178)

402. trans-Octodec-2-enoyl-ACP:NAD+ oxidoreductase (A-specific) (rxn05464), EC 1.3.1.0
   NADH + H+ + trans-Octodec-2-enoyl-ACP → NAD + Octodecanoyl-ACP  (cytosol)
   Genes: (peg.1118) or (peg.916)

403. (S)-3-Hydroxytetradecanoyl-CoA hydro-lyase (rxn03241), EC 4.2.1.17
   (S)-3-Hydroxytetradecanoyl-CoA ⇌ H2O + (2E)-Tetradecenoyl-CoA  (cytosol)
   Genes: (peg.1097) or (peg.1824)

404. acyl-CoA dehydrogenase (tetradecanoyl-CoA) (rxn10014), EC 1.3.99.3
   NADH + H+ + (2E)-Tetradecenoyl-CoA → NAD + Myristoyl-CoA  (cytosol)
   Genes: peg.5271

405. arsenite transporter via uniport (rxn05507)
   Arsenite [cytosol] ⇌ Arsenite [extracellular]
   Genes: peg.3994

406. Gly-Try ABC transporters (rxn12851), EC 3.A.1.5.-
   H2O [cytosol] + ATP [cytosol] + Gly-Tyr [extracellular] → ADP [cytosol] + Phosphate [cytosol] + Gly-Tyr [cytosol]
   Genes: (peg.2438 and peg.2439 and peg.2440 and peg.2441) or (peg.2498 and peg.2499) or (peg.2821 and peg.2822) or (peg.2826) or (peg.2832) or (peg.2833) or (peg.2834) or (peg.2953) or (peg.2955 and peg.2956) or (peg.2959) or (peg.3246) or (peg.3247) or (peg.3248) or (peg.3367) or (peg.3599) or (peg.3611 and peg.3612 and peg.3613 and peg.3614) or (peg.3615) or (peg.3729) or (peg.3768) or (peg.3769) or (peg.3788) or (peg.3790) or (peg.3791) or (peg.3830) or (peg.3831) or (peg.3832 and peg.3833) or (peg.4123) or (peg.4124) or (peg.4125 and peg.4126 and peg.4127) or (peg.4131 and peg.4132) or (peg.4275 and peg.4346) or (peg.4347) or (peg.4463) or (peg.4737) or (peg.4934) or (peg.4935) or (peg.5279) or (peg.5345) or (peg.5346) or (peg.955) or (peg.956)

407. Sulfate-ABC transport (rxn05153), EC 3.6.3.25
   H2O [cytosol] + ATP [cytosol] + Sulfate [extracellular] → ADP [cytosol] + Phosphate [cytosol] + Sulfate [cytosol] + H+ [cytosol]
   Genes: (peg.1182 and peg.1183 and peg.1184 and peg.1185) or (peg.3896 and peg.3897 and peg.3898 and peg.3962)

408. sulfate transport in via proton symport (rxn05651), EC 2.A.53.-.-
   Sulfate [extracellular] + H+ [extracellular] ⇌ Sulfate [cytosol] + H+ [cytosol]
   Genes: peg.2392

409. Sulfate adenyltransferase (rxn09240), EC 2.7.7.4
   H2O + ATP + GTP + Sulfate ⇌ Phosphate + PPi + GDP + APS  (cytosol)
   Genes: peg.1178 and peg.1179

410. NADH dehydrogenase (ubiquinone-8 & 3.5 protons) (rxn10122), EC 1.6.5.3
   NADH [cytosol] + 4.5 H+ [cytosol] + Ubiquinone-8 [cytosol] ⇌ NAD [cytosol] + 3.5 H+ [extracellular] + Ubiquinol-8 [cytosol]
   Genes: peg.553 and peg.554 and peg.555 and peg.557 and peg.559 and peg.560 and peg.561 and peg.562 and peg.563 and peg.564 and peg.565 and peg.566 and peg.567 and peg.568

411. FACOAL140(ISO) (rxn05247), EC 6.2.1.3
   ATP + CoA + H+ + fa1 → PPi + AMP + fa1coa  (cytosol)
   Genes: (peg.1823) or (peg.2719) or (peg.4301) or (peg.4585) or (peg.858)

412. D-glucarate hydro-lyase (rxn07845), EC 4.2.1.40
   D-Glucarate → H2O + 2-Dehydro-3-deoxy-D-glucarate  (cytosol)
   Genes: peg.2814

413. Isethionate transport via ABC system (rxn05594)
   H2O [cytosol] + ATP [cytosol] + Isethionate [extracellular] → ADP [cytosol] + Phosphate [cytosol] + H+ [cytosol] + Isethionate [cytosol]
   Genes: (peg.3652 and peg.3653 and peg.3654) or (peg.5290) or (peg.5291) or (peg.5292)

414. Ureidoglycolate amidohydrolase (decarboxylating) (rxn00327), EC 3.5.1.116, 3.5.3.19
   H2O + 2 H+ + Ureidoglycolate → CO2 + 2 NH3 + Glyoxalate  (cytosol)
   Genes: (peg.1816) or (peg.2256)

415. chlorideion transport out via diffusion (rxn10473)
   Cl- [extracellular] ⇌ Cl- [cytosol]
   Genes: (peg.1194) or (peg.1967)

416. Biotin ABC transporter (rxn05223)
   H2O [cytosol] + ATP [cytosol] + BIOT [extracellular] → ADP [cytosol] + Phosphate [cytosol] + H+ [cytosol] + BIOT [cytosol]
   Genes: peg.1111

417. NADH dehydrogenase (ubiquinone-8 ) (rxn08975), EC 1.6.5.2, 1.6.5.3, 1.6.5.9
   NADH + H+ + Ubiquinone-8 → NAD + Ubiquinol-8  (cytosol)
   Genes: peg.379

418. Dipeptide transport via ABC system (gly-glu) (rxn05534)
   H2O [cytosol] + ATP [cytosol] + gly-glu-L [extracellular] → ADP [cytosol] + Phosphate [cytosol] + H+ [cytosol] + gly-glu-L [cytosol]
   Genes: (peg.2438 and peg.2439 and peg.2440 and peg.2441) or (peg.2498 and peg.2499) or (peg.2821 and peg.2822) or (peg.2826) or (peg.2832) or (peg.2833) or (peg.2834) or (peg.2953) or (peg.2955 and peg.2956) or (peg.2959) or (peg.3246) or (peg.3247) or (peg.3248) or (peg.3367) or (peg.3599) or (peg.3611 and peg.3612 and peg.3613 and peg.3614) or (peg.3615) or (peg.3729) or (peg.3768) or (peg.3769) or (peg.3788) or (peg.3790) or (peg.3791) or (peg.3830) or (peg.3831) or (peg.3832 and peg.3833) or (peg.4123) or (peg.4124) or (peg.4125 and peg.4126 and peg.4127) or (peg.4131 and peg.4132) or (peg.4275 and peg.4346) or (peg.4347) or (peg.4463) or (peg.4737) or (peg.4934) or (peg.4935) or (peg.5279) or (peg.5345) or (peg.5346) or (peg.955) or (peg.956)

419. Spermidine-ABC transport (rxn05175), EC 3.6.3.31
   H2O [cytosol] + ATP [cytosol] + Spermidine [extracellular] → ADP [cytosol] + Phosphate [cytosol] + H+ [cytosol] + Spermidine [cytosol]
   Genes: (peg.4113 and peg.4114 and peg.4115 and peg.4116 and peg.4391) or (peg.4391 and peg.4729) or (peg.4391 and peg.4732) or (peg.4391 and peg.5004) or (peg.4391 and peg.5005) or (peg.4391 and peg.5006 and peg.5007)

420. manganese transport in via proton symport (rxn05618), EC 2.A.55.-.-
   Mn2+ [extracellular] + H+ [extracellular] → Mn2+ [cytosol] + H+ [cytosol]
   Genes: peg.2782

421. (R)-3-Hydroxybutanoate:NAD+ oxidoreductase (rxn00992), EC 1.1.1.30
   NAD + (R)-3-Hydroxybutanoate ⇌ NADH + H+ + Acetoacetate  (cytosol)
   Genes: (peg.1580) or (peg.2240) or (peg.3629)

422. NAD kinase (dTTP) (rxn10060), EC 2.7.1.23
   NAD + TTP ⇌ NADP + dTDP  (cytosol)
   Genes: peg.1686

423. rhamnosyltransferase I (LPS core biosynthesis) (rxn09225)
   dTDP-rhamnose + kdo-phospho-heptosyl-phospho-heptosyl-heptosyl-kdo2-lipidA ⇌ dTDP + inner core oligosaccharide lipid A  (cytosol)
   Genes: INITIALGAPFILLING

424. glucosyltransferase I (LPS core synthesis) (rxn08618), EC 2.4.1.-
   UDP-glucose + inner core oligosaccharide lipid A ⇌ UDP + glucosyl-inner core oligosaccharide lipid A  (cytosol)
   Genes: INITIALGAPFILLING

425. galactosyltransferase I (LPS core synthesis) (rxn08583), EC 2.4.1.-
   UDP-glucose + glucosyl-inner core oligosaccharide lipid A ⇌ UDP + galactosyl-glucosyl-inner core oligosaccharide lipid A  (cytosol)
   Genes: INITIALGAPFILLING

426. glucosyltransferase II (LPS core synthesis) (rxn08619), EC 2.4.1.-
   UDP-glucose + galactosyl-glucosyl-inner core oligosaccharide lipid A ⇌ UDP + glucosyl-galactosyl-glucosyl-inner core oligosaccharide lipid A  (cytosol)
   Genes: INITIALGAPFILLING

427. glucosyltransferase III (LPS core synthesis) (rxn08620), EC 2.4.1.-
   UDP-glucose + glucosyl-galactosyl-glucosyl-inner core oligosaccharide lipid A ⇌ UDP + glucosyl-glucosyl-galactosyl-glucosyl-inner core oligosaccharide lipid A  (cytosol)
   Genes: INITIALGAPFILLING

428. heptosyltransferase IV (LPS core synthesis) (rxn08713), EC 2.4.1.56
   ADP-L-glycero-D-manno-heptose + glucosyl-glucosyl-galactosyl-glucosyl-inner core oligosaccharide lipid A ⇌ ADP + core oligosaccharide lipid A  (cytosol)
   Genes: INITIALGAPFILLING

429. Manganese-ABC transport (rxn05149), EC 3.6.3.35, 3.A.1.15.-, 7.2.2.c
   H2O [cytosol] + ATP [cytosol] + Mn2+ [extracellular] → ADP [cytosol] + Phosphate [cytosol] + Mn2+ [cytosol] + H+ [cytosol]
   Genes: peg.4160 and peg.4220 and peg.4221 and peg.4222

430. molybdate transport via ABC system (rxn05619), EC 3.6.3.29, 3.A.1.8.-
   H2O [cytosol] + ATP [cytosol] + Molybdate [extracellular] → ADP [cytosol] + Phosphate [cytosol] + H+ [cytosol] + Molybdate [cytosol]
   Genes: peg.1630 and peg.1631 and peg.1632

431. sulfoacetate transport via ABC system (rxn05656)
   H2O [cytosol] + ATP [cytosol] + Sulfoacetate [extracellular] → ADP [cytosol] + Phosphate [cytosol] + H+ [cytosol] + Sulfoacetate [cytosol]
   Genes: (peg.3652 and peg.3653 and peg.3654) or (peg.5290) or (peg.5291) or (peg.5292)

432. (S)-3-Hydroxyhexadecanoyl-CoA:NAD+ oxidoreductase (rxn03239), EC 1.1.1.35
   NAD + (S)-3-Hydroxyhexadecanoyl-CoA ⇌ NADH + H+ + 3-Oxopalmitoyl-CoA  (cytosol)
   Genes: peg.4169

433. (R,R)-Tartrate carboxy-lyase (rxn01285), EC 4.1.1.73
   H+ + Tartrate → CO2 + Glycerate  (cytosol)
   Genes: peg.3683

434. (R)-Glycerate:NADP+ oxidoreductase (rxn01281), EC 1.1.1.60
   NADP + Glycerate ⇌ NADPH + H+ + Tartronate semialdehyde  (cytosol)
   Genes: (peg.2026) or (peg.3075) or (peg.5168)

435. sn-Glycerol ABC transport (rxn05158), EC 3.6.3.20, 7.6.2.j
   H2O [cytosol] + ATP [cytosol] + Glycerol-3-phosphate [extracellular] → ADP [cytosol] + Phosphate [cytosol] + H+ [cytosol] + Glycerol-3-phosphate [cytosol]
   Genes: (peg.3006) or (peg.3007) or (peg.3008) or (peg.3009) or (peg.3132) or (peg.3146) or (peg.3147) or (peg.3148 and peg.3149) or (peg.3210 and peg.3211 and peg.3212) or (peg.4746) or (peg.4898) or (peg.4928) or (peg.758) or (peg.759 and peg.760 and peg.780) or (peg.844) or (peg.846)

436. ATP:nicotinamide-nucleotide adenylyltransferase (rxn00105), EC 2.7.7.18
   ATP + Nicotinamide ribonucleotide ⇌ NAD + PPi  (cytosol)
   Genes: peg.2067

437. (S)-Ureidoglycolate:NADP+ oxidoreductase (rxn02103), EC 1.1.1.154
   NADP + Ureidoglycolate ⇌ NADPH + H+ + Oxalurate  (cytosol)
   Genes: (peg.3240) or (peg.931)

438. (S)-Ureidoglycolate:NAD+ oxidoreductase (rxn02102), EC 1.1.1.154
   NAD + Ureidoglycolate ⇌ NADH + H+ + Oxalurate  (cytosol)
   Genes: (peg.3240) or (peg.931)

439. L-Histidine-ABC transport (rxn05164), EC 3.6.3.21
   H2O [cytosol] + ATP [cytosol] + L-Histidine [extracellular] → ADP [cytosol] + Phosphate [cytosol] + H+ [cytosol] + L-Histidine [cytosol]
   Genes: (peg.2513 and peg.2515) or (peg.4802)

440. glutathione:NADP+ oxidoreductase (rxn00086), EC 1.8.1.7
   NADP + 2 GSH ⇌ NADPH + H+ + Oxidized glutathione  (cytosol)
   Genes: peg.2660

441. potassium transport out via proton antiport (rxn05596), EC 2.A.37.-.-
   H+ [extracellular] + K+ [cytosol] ⇌ H+ [cytosol] + K+ [extracellular]
   Genes: (peg.1856) or (peg.2502)

442. (S)-Hydroxyoctanoyl-CoA:NAD+ oxidoreductase (rxn03246), EC 1.1.1.35
   NAD + (S)-Hydroxyoctanoyl-CoA ⇌ NADH + H+ + 3-Oxooctanoyl-CoA  (cytosol)
   Genes: peg.4169

443. 4-Nitrophenyl phosphate phosphohydrolase (rxn02166), EC 3.1.3.1
   H2O + 4-Nitrophenyl phosphate → Phosphate + H+ + PNP  (cytosol)
   Genes: peg.551

444. FACOAL150(anteiso) (rxn05248), EC 6.2.1.3
   ATP + CoA + H+ + fa4 → PPi + AMP + fa4coa  (cytosol)
   Genes: (peg.1823) or (peg.2719) or (peg.4301) or (peg.4585) or (peg.858)

445. (S)-3-hydroxyacyl-CoA:NAD+ oxidoreductase (rxn04750), EC 1.1.1.35
   NAD + (3S)-3-Hydroxyadipyl-CoA ⇌ NADH + H+ + 3-Oxoadipyl-CoA  (cytosol)
   Genes: peg.4169

446. 4-Aminobutyraldehyde:NAD+ oxidoreductase (rxn01459), EC 1.2.1.3
   H2O + NADP + 4-Aminobutanal ⇌ NADPH + 2 H+ + GABA  (cytosol)
   Genes: (peg.3304) or (peg.3313) or (peg.3682) or (peg.3815) or (peg.4611) or (peg.4710) or (peg.506) or (peg.80)

447. 4-aminobutanal:NAD+ 1-oxidoreductase (rxn01851), EC 1.2.1.3
   H2O + NAD + 4-Aminobutanal ⇌ NADH + 2 H+ + GABA  (cytosol)
   Genes: (peg.3304) or (peg.3313) or (peg.3682) or (peg.3815) or (peg.4611) or (peg.4710) or (peg.506) or (peg.80)

448. (S)-3-Hydroxydodecanoyl-CoA:NAD+ oxidoreductase (rxn03242), EC 1.1.1.35
   NAD + (S)-3-Hydroxydodecanoyl-CoA ⇌ NADH + H+ + 3-Oxododecanoyl-CoA  (cytosol)
   Genes: peg.4169

449. Dipeptide transport via ABC system (cgly) (rxn05539), EC 3.6.3.23, 3.A.1.5.-
   H2O [cytosol] + ATP [cytosol] + Cys-Gly [extracellular] → ADP [cytosol] + Phosphate [cytosol] + H+ [cytosol] + Cys-Gly [cytosol]
   Genes: (peg.2438 and peg.2439 and peg.2440 and peg.2441) or (peg.2498 and peg.2499) or (peg.2821 and peg.2822) or (peg.2826) or (peg.2832) or (peg.2833) or (peg.2834) or (peg.2953) or (peg.2955 and peg.2956) or (peg.2959) or (peg.3246) or (peg.3247) or (peg.3248) or (peg.3367) or (peg.3599) or (peg.3611 and peg.3612 and peg.3613 and peg.3614) or (peg.3615) or (peg.3729) or (peg.3768) or (peg.3769) or (peg.3788) or (peg.3790) or (peg.3791) or (peg.3830) or (peg.3831) or (peg.3832 and peg.3833) or (peg.4123) or (peg.4124) or (peg.4125 and peg.4126 and peg.4127) or (peg.4131 and peg.4132) or (peg.4275 and peg.4346) or (peg.4347) or (peg.4463) or (peg.4737) or (peg.4934) or (peg.4935) or (peg.5279) or (peg.5345) or (peg.5346) or (peg.955) or (peg.956)

450. Arsenate transporter (rxn05506)
   Arsenate [cytosol] → Arsenate [extracellular]
   Genes: peg.3994

451. tartrate dehydrogenase (rxn04143), EC 1.1.1.93
   NAD + Tartrate ⇌ NADH + H+ + Oxaloglycolate  (cytosol)
   Genes: peg.3683

452. meso-Tartaric acid:NAD+ oxidoreductase (rxn01847), EC 1.1.1.93
   NAD + meso-Tartrate ⇌ NADH + H+ + Oxaloglycolate  (cytosol)
   Genes: peg.3683

453. palmitoyl-lipoteichoic acid synthesis (n=24), linked, N-acetylglucosamine substituted (rxn10307), EC 2.7.8.-
   24 UDP-N-acetylglucosamine + Palmitoyllipoteichoic acid (n=24), linked, unsubstituted ⇌ 24 UDP + Palmitoyllipoteichoic acid (n=24), linked, N-acetyl-D-glucosamine  (cytosol)
   Genes: peg.4574

454. myristoyl-lipoteichoic acid synthesis (n=24), linked, N-acetylglucosamine substituted (rxn10308), EC 2.7.8.-
   24 UDP-N-acetylglucosamine + Myristoyllipoteichoic acid (n=24), linked, unsubstituted ⇌ 24 UDP + Myristoyllipoteichoic acid (n=24), linked, N-acetyl-D-glucosamine  (cytosol)
   Genes: peg.4574

455. FACOAL150(ISO) (rxn05249), EC 6.2.1.3
   ATP + CoA + H+ + fa3 → PPi + AMP + fa3coa  (cytosol)
   Genes: (peg.1823) or (peg.2719) or (peg.4301) or (peg.4585) or (peg.858)

456. rxn03931, EC 3.7.1.-
   H2O + DKDI → H+ + DKH  (cytosol)
   Genes: peg.4262

457. anteisoheptadecanoyl-lipoteichoic acid synthesis (n=24), linked, N-acetylglucosamine substituted (rxn10311), EC 2.7.8.-
   24 UDP-N-acetylglucosamine + Anteisoheptadecanoyllipoteichoic acid (n=24), linked, unsubstituted ⇌ 24 UDP + Anteisoheptadecanoyllipoteichoic acid (n=24), linked, N-acetyl-D-glucosamine  (cytosol)
   Genes: peg.4574

458. trans,trans-Farnesyl-diphosphate:isopentenyl-diphosphate (rxn01486), EC 2.5.1.29
   Isopentenyldiphosphate + Farnesyldiphosphate → PPi + Geranylgeranyl diphosphate  (cytosol)
   Genes: (peg.1544) or (peg.2010)

459. Geranylgeranyl-diphosphate:geranylgeranyl-diphosphate (rxn01489), EC 2.5.1.32
   2 Geranylgeranyl diphosphate → PPi + Prephytoene diphosphate  (cytosol)
   Genes: peg.2611

460. prephytoene diphosphate:geranylgeranyl-diphosphate (rxn05031), EC 2.5.1.32
   Prephytoene diphosphate → PPi + Phytoene  (cytosol)
   Genes: peg.2611

461. prephytoene diphosphate:geranylgeranyl-diphosphate (rxn02945), EC 2.5.1.32
   Prephytoene diphosphate → PPi + 15-cis-Phytoene  (cytosol)
   Genes: peg.2611

462. GGTT (rxn05287), EC 2.5.1.81
   Isopentenyldiphosphate + Geranylgeranyl diphosphate → PPi + pendp  (cytosol)
   Genes: (peg.1544) or (peg.2010)

463. PPTT (rxn03892), EC 2.5.1.33
   Isopentenyldiphosphate + pendp → PPi + all-trans-Hexaprenyl diphosphate  (cytosol)
   Genes: (peg.1544) or (peg.2010)

464. trans-hexaprenyltranstransferase (rxn03891), EC 2.5.1.30
   Isopentenyldiphosphate + all-trans-Hexaprenyl diphosphate → PPi + all-trans-Heptaprenyl diphosphate  (cytosol)
   Genes: (peg.1544) or (peg.2010)

465. rxn12008, EC 2.5.1.-
   Isopentenyldiphosphate + all-trans-Heptaprenyl diphosphate → PPi + Farnesylfarnesylgeraniol  (cytosol)
   Genes: (peg.1544) or (peg.2010)

466. 1,4-dihydroxy-2-naphthoate octaprenyltransferase (rxn08333), EC 2.5.1.74
   H+ + 1-4-Dihydroxy-2-naphthoate + Farnesylfarnesylgeraniol → CO2 + PPi + 2-Demethylmenaquinol 8  (cytosol)
   Genes: INITIALGAPFILLING

467. adenylate kinase (Inorganic triphosphate) (rxn10052), EC 2.7.4.3
   AMP + H+ + Triphosphate ⇌ ADP + PPi  (cytosol)
   Genes: peg.285

468. Potassium uptake (rxn05206), EC 1.A.1.-.-
   K+ [extracellular] ⇌ K+ [cytosol]
   Genes: (peg.2593) or (peg.2682) or (peg.3913)

469. ethanesulfonate transport via ABC system (rxn05552)
   H2O [cytosol] + ATP [cytosol] + ethanesulfonate [extracellular] → ADP [cytosol] + Phosphate [cytosol] + H+ [cytosol] + ethanesulfonate [cytosol]
   Genes: (peg.3652 and peg.3653 and peg.3654) or (peg.5290) or (peg.5291) or (peg.5292)

470. Carbonic acid hydro-lyase (rxn00102), EC 4.2.1.1
   H+ + H2CO3 ⇌ H2O + CO2  (cytosol)
   Genes: peg.2321

471. 5'-nucleotidase (dUMP) (rxn01521), EC 3.1.3.5
   H2O + dUMP → Phosphate + H+ + Deoxyuridine  (cytosol)
   Genes: (peg.2749) or (peg.2914)

472. Dipeptide transport via ABC system (ala-glu) (rxn05541), EC 3.A.1.5.-
   H2O [cytosol] + ATP [cytosol] + ala-L-glu-L [extracellular] → ADP [cytosol] + Phosphate [cytosol] + H+ [cytosol] + ala-L-glu-L [cytosol]
   Genes: (peg.2438 and peg.2439 and peg.2440 and peg.2441) or (peg.2498 and peg.2499) or (peg.2821 and peg.2822) or (peg.2826) or (peg.2832) or (peg.2833) or (peg.2834) or (peg.2953) or (peg.2955 and peg.2956) or (peg.2959) or (peg.3246) or (peg.3247) or (peg.3248) or (peg.3367) or (peg.3599) or (peg.3611 and peg.3612 and peg.3613 and peg.3614) or (peg.3615) or (peg.3729) or (peg.3768) or (peg.3769) or (peg.3788) or (peg.3790) or (peg.3791) or (peg.3830) or (peg.3831) or (peg.3832 and peg.3833) or (peg.4123) or (peg.4124) or (peg.4125 and peg.4126 and peg.4127) or (peg.4131 and peg.4132) or (peg.4275 and peg.4346) or (peg.4347) or (peg.4463) or (peg.4737) or (peg.4934) or (peg.4935) or (peg.5279) or (peg.5345) or (peg.5346) or (peg.955) or (peg.956)

473. Dipeptide transport via ABC system (gly-gln) (rxn05547), EC 3.6.3.23, 3.A.1.5.-
   H2O [cytosol] + ATP [cytosol] + Gly-Gln [extracellular] → ADP [cytosol] + Phosphate [cytosol] + H+ [cytosol] + Gly-Gln [cytosol]
   Genes: (peg.2438 and peg.2439 and peg.2440 and peg.2441) or (peg.2498 and peg.2499) or (peg.2821 and peg.2822) or (peg.2826) or (peg.2832) or (peg.2833) or (peg.2834) or (peg.2953) or (peg.2955 and peg.2956) or (peg.2959) or (peg.3246) or (peg.3247) or (peg.3248) or (peg.3367) or (peg.3599) or (peg.3611 and peg.3612 and peg.3613 and peg.3614) or (peg.3615) or (peg.3729) or (peg.3768) or (peg.3769) or (peg.3788) or (peg.3790) or (peg.3791) or (peg.3830) or (peg.3831) or (peg.3832 and peg.3833) or (peg.4123) or (peg.4124) or (peg.4125 and peg.4126 and peg.4127) or (peg.4131 and peg.4132) or (peg.4275 and peg.4346) or (peg.4347) or (peg.4463) or (peg.4737) or (peg.4934) or (peg.4935) or (peg.5279) or (peg.5345) or (peg.5346) or (peg.955) or (peg.956)

474. L-Methionine ABC transport (rxn05219), EC 3.6.3.22
   H2O [cytosol] + ATP [cytosol] + L-Methionine [extracellular] → ADP [cytosol] + Phosphate [cytosol] + L-Methionine [cytosol] + H+ [cytosol]
   Genes: (peg.2694) or (peg.4238 and peg.4239 and peg.4240)

475. isotetradecanoyl-lipoteichoic acid synthesis (n=24), linked, N-acetylglucosamine substituted (rxn10312), EC 2.7.8.-
   24 UDP-N-acetylglucosamine + Isotetradecanoyllipoteichoic acid (n=24), linked, unsubstituted ⇌ 24 UDP + Isotetradecanoyllipoteichoic acid (n=24), linked, N-acetyl-D-glucosamine  (cytosol)
   Genes: peg.4574

476. ATP:L-rhamnulose 1-phosphotransferase (rxn01390), EC 2.7.1.5
   ATP + L-Lyxulose ⇌ ADP + L-Xylulose 1-phosphate  (cytosol)
   Genes: peg.3887

477. Dipeptide transport via ABC system (gly-asn) (rxn05546), EC 3.A.1.5.-
   H2O [cytosol] + ATP [cytosol] + gly-asn-L [extracellular] → ADP [cytosol] + Phosphate [cytosol] + H+ [cytosol] + gly-asn-L [cytosol]
   Genes: (peg.2438 and peg.2439 and peg.2440 and peg.2441) or (peg.2498 and peg.2499) or (peg.2821 and peg.2822) or (peg.2826) or (peg.2832) or (peg.2833) or (peg.2834) or (peg.2953) or (peg.2955 and peg.2956) or (peg.2959) or (peg.3246) or (peg.3247) or (peg.3248) or (peg.3367) or (peg.3599) or (peg.3611 and peg.3612 and peg.3613 and peg.3614) or (peg.3615) or (peg.3729) or (peg.3768) or (peg.3769) or (peg.3788) or (peg.3790) or (peg.3791) or (peg.3830) or (peg.3831) or (peg.3832 and peg.3833) or (peg.4123) or (peg.4124) or (peg.4125 and peg.4126 and peg.4127) or (peg.4131 and peg.4132) or (peg.4275 and peg.4346) or (peg.4347) or (peg.4463) or (peg.4737) or (peg.4934) or (peg.4935) or (peg.5279) or (peg.5345) or (peg.5346) or (peg.955) or (peg.956)

478. (S)-Hydroxydecanoyl-CoA:NAD+ oxidoreductase (rxn03244), EC 1.1.1.35
   NAD + (S)-Hydroxydecanoyl-CoA ⇌ NADH + H+ + 3-Oxodecanoyl-CoA  (cytosol)
   Genes: peg.4169

479. FACOAL170(anteiso) (rxn05251), EC 6.2.1.3
   ATP + CoA + H+ + fa12 → PPi + AMP + fa12coa  (cytosol)
   Genes: (peg.1823) or (peg.2719) or (peg.4301) or (peg.4585) or (peg.858)

480. cadmium transport out via ABC system (rxn05516), EC 3.6.3.3, 3.6.3.46, 3.A.3.-.-
   H2O [cytosol] + ATP [cytosol] + Cd2+ [cytosol] → ADP [cytosol] + Phosphate [cytosol] + H+ [cytosol] + Cd2+ [extracellular]
   Genes: (peg.1223) or (peg.1359) or (peg.2493)

481. cadminum transport out via antiport (rxn05517)
   H+ [extracellular] + K+ [extracellular] + Cd2+ [cytosol] ⇌ H+ [cytosol] + K+ [cytosol] + Cd2+ [extracellular]
   Genes: peg.1285

482. Maltotriose transport via ABC system (rxn05608), EC 3.6.3.18
   H2O [cytosol] + ATP [cytosol] + Amylotriose [extracellular] → ADP [cytosol] + Phosphate [cytosol] + H+ [cytosol] + Amylotriose [cytosol]
   Genes: (peg.1508 and peg.3382 and peg.4967) or (peg.1508 and peg.3500 and peg.4967) or (peg.1508 and peg.3742 and peg.4967) or (peg.1762 and peg.3382 and peg.4967) or (peg.1762 and peg.3500 and peg.4967) or (peg.1762 and peg.3742 and peg.4967) or (peg.3021 and peg.3382 and peg.4967) or (peg.3021 and peg.3500 and peg.4967) or (peg.3021 and peg.3742 and peg.4967) or (peg.3064 and peg.3382 and peg.4967) or (peg.3064 and peg.3500 and peg.4967) or (peg.3064 and peg.3742 and peg.4967) or (peg.3381 and peg.3382 and peg.4967) or (peg.3381 and peg.3500 and peg.4967) or (peg.3381 and peg.3742 and peg.4967) or (peg.3382 and peg.3503 and peg.4967) or (peg.3500 and peg.3503 and peg.4967) or (peg.3503 and peg.3742 and peg.4967)

483. calcium transport in/out via proton antiporter (rxn05514), EC 2.A.19.-.-
   Ca2+ [cytosol] + H+ [extracellular] ⇌ Ca2+ [extracellular] + H+ [cytosol]
   Genes: peg.51

484. Phosphoenolpyruvate:UDP-N-acetyl-D-glucosamine (rxn00461), EC 2.5.1.7
   UDP-N-acetylglucosamine + Phosphoenolpyruvate ⇌ Phosphate + H+ + UDP-N-acetylglucosamine enolpyruvate  (cytosol)
   Genes: peg.1453

485. UDP-N-acetylmuramate:NADP+ oxidoreductase (rxn02285), EC 1.1.1.158, 1.3.1.98
   NADPH + H+ + UDP-N-acetylglucosamine enolpyruvate → NADP + UDP-MurNAc  (cytosol)
   Genes: peg.460